Nitrogen metabolism in Acinetobacter baumannii AB TG27343
Subsystem of AGORA2 Acinetobacter baumannii AB TG27343, a genome-scale metabolic model of Acinetobacter baumannii AB TG27343, version 2.01. It holds 3 reactions and 2 genes.

1. nitrate reductase NADH, EC 1.7.1.1
   proton + Nicotinamide adenine dinucleotide - reduced + Nitrate -> Water + Nicotinamide adenine dinucleotide + Nitrite  (cytosol)
   Genes: 1221288.3.1112_37.peg

2. nitrate reductase NADPH, EC 1.7.1.3
   proton + Nicotinamide adenine dinucleotide phosphate - reduced + Nitrate -> Water + Nicotinamide adenine dinucleotide phosphate + Nitrite  (cytosol)
   Genes: 1221288.3.1112_37.peg

3. Ureidoglycolate hydrolase, EC 3.5.3.19
   Water + 2 proton + (-)-Ureidoglycolate -> Carbon dioxide + glyoxylate + 2 Ammonium  (cytosol)
   Genes: B785_RS0111610

Genes: 1221288.3.1112_37.peg, B785_RS0111610